One subsystem of KBase model GCF_000012745.1, a genome-scale metabolic model of Thiobacillus denitrificans ATCC 25259: 7 reactions and 7 genes.
The model file names no subsystems; reactions are grouped by the subsystem or pathway that their identifiers have in BiGG, VMH, KEGG or MetaCyc, so a group may be only a fragment of its pathway.

- CDP-glucose => H2O + CDP-4-dehydro-6-deoxy-D-glucose in the cytosol. CDPglucose 4,6-hydro-lyase (EC 4.2.1.45), encoded by TBD_RS09430.
- NADP + UDP-MurNAc <=> NADPH + H+ + UDP-N-acetylglucosamine enolpyruvate in the cytosol. UDP-N-acetylmuramate:NADP+ oxidoreductase (EC 1.1.1.158, 1.3.1.98), encoded by TBD_RS00605.
- UDP-N-acetylglucosamine + Phosphoenolpyruvate <=> Phosphate + UDP-N-acetylglucosamine enolpyruvate in the cytosol. Phosphoenolpyruvate:UDP-N-acetyl-D-glucosamine 1-carboxyvinyl-transferase (EC 2.5.1.7), encoded by TBD_RS09485.
- Acetyl-CoA + D-Glucosamine1-phosphate => CoA + H+ + N-Acetyl-D-glucosamine1-phosphate in the cytosol. Acetyl-CoA:D-glucosamine-1-phosphate N-acetyltransferase (EC 2.3.1.157), encoded by TBD_RS14005.
- UTP + N-Acetyl-D-glucosamine1-phosphate <=> PPi + UDP-N-acetylglucosamine in the cytosol. UTP:N-acetyl-alpha-D-glucosamine-1-phosphate uridylyltransferase (EC 2.7.7.23), encoded by TBD_RS14005.
- UDP-N-acetylglucosamine <=> UDP-N-acetyl-D-galactosamine in the cytosol. UDP-N-acetyl-D-glucosamine 4-epimerase (EC 5.1.3.2, 5.1.3.7), encoded by TBD_RS09395 and TBD_RS08920.
- D-Glucosamine1-phosphate <=> D-Glucosamine phosphate in the cytosol. D-Glucosamine 1-phosphate 1,6-phosphomutase (EC 5.4.2.10), encoded by TBD_RS05710.

Subsystem: Amino sugar and nucleotide sugar metabolism